One subsystem of 700447 (SBRG/Pseudomonas_putida_GEMs), a genome-scale metabolic model of an organism or community that the file does not name: 21 reactions and 22 genes.
The model file names no subsystems; reactions are grouped by the subsystem or pathway that their identifiers have in BiGG, VMH, KEGG or MetaCyc, so a group may be only a fragment of its pathway.

1. Alanyl tRNA synthetase, EC 6.1.1.7
   L-Alanine + ATP + TRNA(Ala) → L-Alanyl-tRNA(Ala) + AMP + Diphosphate  (cytosol)
   Genes: PP_4474

2. Arginyl tRNA synthetase, EC 6.1.1.19
   L-Arginine + ATP + TRNA(Arg) → AMP + L-Arginyl-tRNA(Arg) + Diphosphate  (cytosol)
   Genes: PP_5089

3. Aspartyl tRNA synthetase, EC 6.1.1.12
   L-Aspartate + ATP + TRNA(Asp) → AMP + L-Aspartyl-tRNA(Asp) + Diphosphate  (cytosol)
   Genes: PP_1213

4. Cysteinyl tRNA synthetase, EC 6.1.1.16
   ATP + L-Cysteine + TRNA(Cys) → AMP + L-Cysteinyl-tRNA(Cys) + Diphosphate  (cytosol)
   Genes: PP_2905

5. Glutaminyl tRNA synthetase, EC 6.1.1.18
   ATP + L-Glutamine + TRNA(Gln) → AMP + L-Glutaminyl-tRNA(Gln) + Diphosphate  (cytosol)
   Genes: PP_2904

6. Glycyl tRNA synthetase, EC 6.1.1.14
   ATP + Glycine + TRNA(Gly) → AMP + Glycyl-tRNA(Gly) + Diphosphate  (cytosol)
   Genes: PP_0060 and PP_0061

7. Histidyl tRNA synthetase, EC 6.1.1.21
   ATP + L-Histidine + TRNA(His) → AMP + L-Histidyl-tRNA(His) + Diphosphate  (cytosol)
   Genes: PP_0854

8. Isoleucyl tRNA synthetase, EC 6.1.1.5
   ATP + L-Isoleucine + TRNA(Ile) → AMP + L-Isoleucyl-tRNA(Ile) + Diphosphate  (cytosol)
   Genes: PP_0603

9. Leucyl tRNA synthetase, EC 6.1.1.4
   ATP + L-Leucine + TRNA(Leu) → AMP + L-Leucyl-tRNA(Leu) + Diphosphate  (cytosol)
   Genes: PP_4794

10. Lysyl tRNA synthetase, EC 6.1.1.6
   ATP + L-Lysine + TRNA(Lys) → AMP + L-Lysine-tRNA (Lys) + Diphosphate  (cytosol)
   Genes: PP_1496

11. Methionyl tRNA synthetase, EC 6.1.1.10
   ATP + L-Methionine + TRNA(Met) → AMP + L-Methionyl-tRNA (Met) + Diphosphate  (cytosol)
   Genes: PP_1097

12. Methionyl tRNA formyltransferase, EC 2.1.2.9
   10-Formyltetrahydrofolate + L-Methionyl-tRNA (Met) → N-Formylmethionyl-tRNA + H+ + 5,6,7,8-Tetrahydrofolate  (cytosol)
   Genes: PP_0067

13. Phenylalanyl tRNA synthetase, EC 6.1.1.20
   ATP + L-Phenylalanine + TRNA(Phe) → AMP + L-Phenylalanyl-tRNA(Phe) + Diphosphate  (cytosol)
   Genes: PP_2469 and PP_2470

14. Prolyl tRNA synthetase, EC 6.1.1.15
   ATP + L-Proline + TRNA(Pro) → AMP + Diphosphate + L-Prolyl-tRNA(Pro)  (cytosol)
   Genes: PP_1205

15. Seryl tRNA synthetase, EC 6.1.1.11
   ATP + L-Serine + TRNA(Ser) → AMP + Diphosphate + L-Seryl-tRNA(Ser)  (cytosol)
   Genes: PP_4000

16. Seryl tRNA synthetase selenocystein, EC 6.1.1.11
   ATP + L-Serine + TRNA(SeCys) → AMP + Diphosphate + L-Seryl-tRNA(Sec)  (cytosol)
   Genes: PP_4000

17. selenocysteine synthase, EC 2.9.1.1
   Selenophosphate + L-Seryl-tRNA(Sec) → H+ + Phosphate + L-Selenocysteinyl-tRNA(Sec)  (cytosol)
   Genes: selA

18. Threonyl tRNA synthetase, EC 6.1.1.3
   ATP + L-Threonine + TRNA(Thr) → AMP + Diphosphate + L-Threonyl-tRNA(Thr)  (cytosol)
   Genes: PP_2465

19. Tryptophanyl tRNA synthetase, EC 6.1.1.2
   ATP + TRNA(Trp) + L-Tryptophan → AMP + Diphosphate + L-Tryptophanyl-tRNA(Trp)  (cytosol)
   Genes: PP_1311

20. tyrosyl tRNA synthetase, EC 6.1.1.1
   ATP + TRNA(Tyr) + L-Tyrosine → AMP + Diphosphate + L-Tyrosyl-tRNA(Tyr)  (cytosol)
   Genes: PP_0436

21. Valyl tRNA synthetase, EC 6.1.1.9
   ATP + TRNA(Val) + L-Valine → AMP + Diphosphate + L-Valyl-tRNA(Val)  (cytosol)
   Genes: PP_0977

Genes: PP_4474, PP_5089, PP_1213, PP_2905, PP_0067, PP_2904, PP_0060, PP_0061, PP_0854, PP_0603, PP_4794, PP_1496, PP_1097, PP_2469, PP_2470, PP_1205, selA, PP_4000, PP_2465, PP_1311, PP_0436, PP_0977

Subsystem: tRNA charging